Terpenoid backbone biosynthesis in an organism or community that the file does not name
Subsystem of Aliivibrio_sp_A31_bc75_testmultiplegenomes (TheMEMOLab/SalmonMicrobialGenomeAtlas_SMGA), a genome-scale metabolic model of an organism or community that the file does not name. It holds 12 reactions and 10 genes.
The model file names no subsystems; reactions are grouped by the subsystem or pathway that their identifiers have in BiGG, VMH, KEGG or MetaCyc, so a group may be only a fragment of its pathway.

- 2 H+ + 2 NADPH + Hydroxymethylglutaryl CoA -> 2 NADP+ + CoA + mev_R in the cytosol. Mevalonate NADP plus oxidoreductase CoA acylating (EC 1.1.1.34), encoded by Aliivibrio_sp._A31_bc75__testmultiplegenomes.RAST.CDS.3874.
- CTP + 2-C-methyl-D-erythritol 4-phosphate -> Diphosphate + 4-(cytidine 5'-diphospho)-2-C-methyl-D-erythritol in the cytosol. CTP 2 C Methyl D erythritol 4 phosphate cytidylyltransferase (EC 2.7.7.60), encoded by Aliivibrio_sp._A31_bc75__testmultiplegenomes.RAST.CDS.2407.
- ATP + 4-(cytidine 5'-diphospho)-2-C-methyl-D-erythritol -> H+ + ADP + 2-phospho-4-(cytidine 5'-diphospho)-2-C-methyl-D-erythritol in the cytosol. ATP 4 Cytidine 5 diphospho 2 C methyl D erythritol 2 phosphotransferase (EC 2.7.1.148), encoded by Aliivibrio_sp._A31_bc75__testmultiplegenomes.RAST.CDS.1107.
- 2-phospho-4-(cytidine 5'-diphospho)-2-C-methyl-D-erythritol <-> CMP + 2-C-methyl-D-erythritol 2,4-cyclodiphosphate in the cytosol. 2 Phospho 4 cytidine 5 diphospho 2 C methyl D erythritol CMP lyase cyclizing (EC 4.6.1.12), encoded by Aliivibrio_sp._A31_bc75__testmultiplegenomes.RAST.CDS.2408.
- NADP+ + 2-C-methyl-D-erythritol 4-phosphate <-> H+ + NADPH + 1-deoxy-D-xylulose 5-phosphate in the cytosol. 1 Deoxy D xylulose 5 phosphate isomeroreductase (EC 1.1.1.267), encoded by Aliivibrio_sp._A31_bc75__testmultiplegenomes.RAST.CDS.2492.
- H+ + NADPH + 1-hydroxy-2-methyl-2-(E)-butenyl 4-diphosphate -> H2O + NADP+ + Isopentenyl diphosphate in the cytosol. isopentenyl diphosphate NADP plus oxidoreductase (EC 1.17.1.2), encoded by Aliivibrio_sp._A31_bc75__testmultiplegenomes.RAST.CDS.1418.
- Isopentenyl diphosphate <-> Dimethylallyl diphosphate in the cytosol. Isopentenyl diphosphate delta3 delta2 isomerase (EC 5.3.3.2), encoded by Aliivibrio_sp._A31_bc75__testmultiplegenomes.RAST.CDS.3635 or Aliivibrio_sp._A31_bc75__testmultiplegenomes.RAST.CDS.2295.
- Isopentenyl diphosphate + Dimethylallyl diphosphate -> H+ + Diphosphate + Geranyl diphosphate in the cytosol. GPPSYN RXN (EC 2.5.1.1), encoded by Aliivibrio_sp._A31_bc75__testmultiplegenomes.RAST.CDS.1161.
- Isopentenyl diphosphate + Geranyl diphosphate -> H+ + Diphosphate + Farnesyl diphosphate in the cytosol. Geranyl diphosphate isopentenyl diphosphate geranyltrans transferase (EC 2.5.1.10), encoded by Aliivibrio_sp._A31_bc75__testmultiplegenomes.RAST.CDS.1161.
- 5 Isopentenyl diphosphate + Farnesyl diphosphate -> 5 H+ + 5 Diphosphate + All-trans-Octaprenyl diphosphate in the cytosol. 2E 6E farnesyl diphosphate isopentenyl diphosphate farnesyltranstransferase adding 5 isopentenyl units (EC 2.5.1.90), encoded by Aliivibrio_sp._A31_bc75__testmultiplegenomes.RAST.CDS.1619.
- 7 Isopentenyl diphosphate + Trans,trans,cis-Geranylgeranyl diphosphate -> 7 H+ + 7 Diphosphate + Undecaprenyl diphosphate in the cytosol. 2E 6E farnesyl diphosphate isopentenyl diphosphate cistransferase adding 8 isopentenyl units (EC 2.5.1.31), encoded by unknown gene.
- H+ + NADH + 1-hydroxy-2-methyl-2-(E)-butenyl 4-diphosphate -> H2O + NAD+ + Dimethylallyl diphosphate in the cytosol. R08210 (EC 1.17.1.2), encoded by Aliivibrio_sp._A31_bc75__testmultiplegenomes.RAST.CDS.1418.

Genes: Aliivibrio_sp._A31_bc75__testmultiplegenomes.RAST.CDS.3635, Aliivibrio_sp._A31_bc75__testmultiplegenomes.RAST.CDS.2295, Aliivibrio_sp._A31_bc75__testmultiplegenomes.RAST.CDS.1161, Aliivibrio_sp._A31_bc75__testmultiplegenomes.RAST.CDS.3874, Aliivibrio_sp._A31_bc75__testmultiplegenomes.RAST.CDS.2407, Aliivibrio_sp._A31_bc75__testmultiplegenomes.RAST.CDS.1107, Aliivibrio_sp._A31_bc75__testmultiplegenomes.RAST.CDS.2408, Aliivibrio_sp._A31_bc75__testmultiplegenomes.RAST.CDS.2492, Aliivibrio_sp._A31_bc75__testmultiplegenomes.RAST.CDS.1418, Aliivibrio_sp._A31_bc75__testmultiplegenomes.RAST.CDS.1619